1261066.4 (emmamglass/Gardnerella_Pangenome): Glycolysis / Gluconeogenesis
Organism: Gardnerella vaginalis JCP8108
20 reactions and 31 genes.
The model file names no subsystems; reactions are grouped by the subsystem or pathway that their identifiers have in BiGG, VMH, KEGG or MetaCyc, so a group may be only a fragment of its pathway.
The model names genes by KEGG entries, such as gvg:HMPREF0421_20056. These are probably homologs, not this organism's own genes.

- 1,6-di-O-phosphonato-beta-D-fructofuranose <=> Glycerone-phosphate + Glyceraldehyde3-phosphate in the cytosol. 1,6-Diphosphofructose aldolase (EC 4.1.2.13), encoded by gvg:HMPREF0421_20056.
- Glyceraldehyde3-phosphate <=> Glycerone-phosphate in the cytosol. Triosephosphate Isomerase (EC 5.3.1.1), encoded by gvg:HMPREF0421_20768 or tgy:X802_05030.
- NAD + Phosphate + Glyceraldehyde3-phosphate <=> 1,3-Bisphospho-D-glycerate + NADH + H+ in the cytosol. 3-phosphoglyceraldehyde dehydrogenase (EC 1.2.1.12, 1.2.1.59), encoded by gvg:HMPREF0421_21168.
- 3-Phosphoglycerate + ATP <=> ADP + 1,3-Bisphospho-D-glycerate in the cytosol. 3-PGK (EC 2.7.2.3), encoded by dsd:GD606_04755 or gvg:HMPREF0421_20767.
- Ethanol + NAD <=> NADH + H+ + Acetaldehyde in the cytosol. ALCOHOL-DEHYDROG-RXN (EC 1.1.1.1, 1.1.1.71), encoded by gvh:HMPREF9231_0240 or gvg:HMPREF0421_20841.
- Glucose-1-phosphate <=> D-glucose-6-phosphate in the cytosol. Phosphoglucomutase (EC 5.4.2.2, 5.4.2.5), encoded by stur:STURON_00823 or gvg:HMPREF0421_20388.
- D-glucose-6-phosphate <=> beta-D-Glucose 6-phosphate in the cytosol. Glucose-6-Phosphate Isomerase (EC 5.1.3.15, 5.3.1.9), encoded by vei:Veis_4222 or gvh:HMPREF9231_0314.
- beta-D-Glucose 6-phosphate <=> D-fructose-6-phosphate in the cytosol. Glucose-6-Phosphate Isomerase (EC 5.3.1.9), encoded by vei:Veis_4222 or gvh:HMPREF9231_0314.
- ATP + beta-D-Glucose <=> ADP + H+ + beta-D-Glucose 6-phosphate in the cytosol. Glucokinase (EC 2.7.1.1, 2.7.1.2), encoded by gvg:HMPREF0421_20897 or gvg:HMPREF0421_20174 or tto:Thethe_01622 or art:Arth_0580 or cth:Cthe_0390 or pmo:Pmob_0855.
- D-Glucose <=> beta-D-Glucose in the cytosol. Aldose 1-epimerase (EC 5.1.3.3), encoded by gvg:HMPREF0421_21170.
- beta-D-Glucose => beta-D-Glucose 6-phosphate in the cytosol. Polyphosphate:D-glucose 6-phosphotransferase (EC 2.7.1.63), encoded by gvg:HMPREF0421_20797.
- 3-Phosphoglycerate <=> 2-Phospho-D-glycerate in the cytosol. 2-Phospho-D-glycerate 2,3-phosphomutase (EC 5.4.2.1, 5.4.2.11, 5.4.2.12), encoded by bths:CNY62_11350 or mib:UY43_C0001G0586 or ccz:CCALI_02366 or gvg:HMPREF0421_20538 or bcho:BcFMB_06125.
- 2-Phospho-D-glycerate <=> H2O + Phosphoenolpyruvate in the cytosol. 14-3-2-protein (EC 4.2.1.11), encoded by gvg:HMPREF0421_20718.
- ADP + Phosphoenolpyruvate + H+ <=> ATP + Pyruvate in the cytosol. ATP:pyruvate 2-O-phosphotransferase (EC 2.7.1.40), encoded by gvg:HMPREF0421_20976.
- L-Lactate + NAD <=> NADH + Pyruvate + H+ in the cytosol. (S)-Lactate:NAD+ oxidoreductase (EC 1.1.1.27), encoded by gvh:HMPREF9231_0845 or gvg:HMPREF0421_20527.
- Pyruvate + TPP + H+ => CO2 + 2-Hydroxyethyl-ThPP in the cytosol. pyruvate dehydrogenase E1 component alpha subunit (EC 1.2.4.1, 2.2.1.6, 4.1.1.1), encoded by gvh:HMPREF9231_0674.
- H2O + Glucose-1-phosphate => Phosphate + ALPHA-D-GLUCOSE in the cytosol. Alpha-D-Glucose-1-Phosphate Phosphohydrolase (EC 3.1.3.10), encoded by gvh:HMPREF9231_1023.
- ALPHA-D-GLUCOSE => 6-O-phosphonato-alpha-D-glucopyranose in the cytosol. Polyphosphate:D-glucose 6-phosphotransferase (EC 2.7.1.63), encoded by gvg:HMPREF0421_20797.
- 6-O-phosphonato-alpha-D-glucopyranose <=> 6-O-phosphonato-beta-D-fructofuranose in the cytosol. RXN-6182 (EC 5.3.1.9), encoded by vei:Veis_4222 or gvh:HMPREF9231_0314.
- ATP + ALPHA-D-GLUCOSE <=> ADP + H+ + 6-O-phosphonato-alpha-D-glucopyranose in the cytosol. ATP:alpha-D-glucose 6-phosphotransferase (EC 2.7.1.1, 2.7.1.2), encoded by gvg:HMPREF0421_20897 or gvg:HMPREF0421_20174 or tto:Thethe_01622 or art:Arth_0580 or cth:Cthe_0390 or pmo:Pmob_0855.

Genes: vei:Veis_4222, gvh:HMPREF9231_0314, gvg:HMPREF0421_20056, gvh:HMPREF9231_0240, gvg:HMPREF0421_20841, gvg:HMPREF0421_21168, stur:STURON_00823, gvg:HMPREF0421_20388, gvg:HMPREF0421_20718, dsd:GD606_04755, gvg:HMPREF0421_20767, gvg:HMPREF0421_20797, gvg:HMPREF0421_20897, gvg:HMPREF0421_20174, tto:Thethe_01622, art:Arth_0580, cth:Cthe_0390, pmo:Pmob_0855, gvg:HMPREF0421_21170, gvg:HMPREF0421_20976, bths:CNY62_11350, mib:UY43_C0001G0586, ccz:CCALI_02366, gvg:HMPREF0421_20538, bcho:BcFMB_06125, gvg:HMPREF0421_20768, tgy:X802_05030, gvh:HMPREF9231_0845, gvg:HMPREF0421_20527, gvh:HMPREF9231_1023, gvh:HMPREF9231_0674